Glycolysis / Gluconeogenesis in Acidithiobacillus ferrooxidans (strain ATCC 53993)
Subsystem of Path2Models BMID000000140421, a genome-scale metabolic model of Acidithiobacillus ferrooxidans (strain ATCC 53993). It holds 40 reactions and 64 genes.
The model assigns no subsystems; reactions are grouped by the KEGG pathway of their KEGG reaction, so a group may be only a fragment of its pathway. Arrows are two-way because the pipeline did not curate directions.

reaction | equation | compartment | EC | gene rule | PMID
D-fructose-1,6-bisphosphate D-glyceraldehyde-3-phosphate-lyase (glycerone-phosphate-forming) | D-fructofuranose 1,6-bisphosphate(4-) <=> D-glyceraldehyde 3-phosphate + glycerone phosphate | intracellular | 4.1.2.13 | Lferr_1374 or Lferr_1479 or Lferr_2849 or MetaCyc_GHE0_1504_MONOMER or MetaCyc_GHE0_2904_MONOMER | -
D-glyceraldehyde-3-phosphate:NAD+ oxidoreductase (phosphorylating) | H(+) + NADH(2-) + 3-phosphonato-D-glyceroyl phosphate(4-) <=> D-glyceraldehyde 3-phosphate + NAD(+) + phosphate | intracellular | 1.2.1.12, 1.2.1.13, 1.2.1.59 | Lferr_2852 or MetaCyc_GHE0_2907_MONOMER | -
D-glyceraldehyde-3-phosphate aldose-ketose-isomerase | glycerone phosphate <=> D-glyceraldehyde 3-phosphate | intracellular | 5.3.1.1 | Lferr_2259 or MetaCyc_GHE0_2304_MONOMER | -
D-glyceraldehyde-3-phosphate:NADP+ oxidoreductase (phosphorylating) | H(+) + 3-phosphonato-D-glyceroyl phosphate(4-) + NADPH <=> NADP(+) + D-glyceraldehyde 3-phosphate + phosphate | intracellular | 1.2.1.13, 1.2.1.59 | Lferr_2852 or MetaCyc_GHE0_2907_MONOMER | -
Acetaldehyde:NADP+ oxidoreductase | H2O + NADP(+) + acetaldehyde <=> 2 H(+) + acetate + NADPH | intracellular | 1.2.1.3, 1.2.1.4, 1.2.1.5 | Lferr_1790 | -
Acetaldehyde:NAD+ oxidoreductase | H2O + acetaldehyde + NAD(+) <=> 2 H(+) + NADH(2-) + acetate | intracellular | 1.17.1.4, 1.2.1.18, 1.2.1.19, 1.2.1.21, 1.2.1.22, 1.2.1.24, 1.2.1.28, 1.2.1.3, 1.2.1.31, 1.2.1.32, 1.2.1.36, 1.2.1.39, 1.2.1.41, 1.2.1.46, 1.2.1.47, 1.2.1.48, 1.2.1.5, 1.2.1.69, 1.2.1.8, 1.5.1.12 | Lferr_1790 or MetaCyc_GHE0_1089_MONOMER or MetaCyc_GHE0_1286_MONOMER | -
Acetate:CoA ligase (AMP-forming) | diphosphate(3-) + AMP + acetyl-CoA(4-) <=> CoA + acetate + ATP | intracellular | 6.2.1.1 | Lferr_1637 or MetaCyc_GHE0_1668_MONOMER | -
Acetate:CoA ligase (ADP-forming) | CoA + acetate + ATP <=> acetyl-CoA(4-) + ADP + phosphate | intracellular | 6.2.1.13 | Lferr_1637 | -
acetyl-CoA:enzyme N6-(dihydrolipoyl)lysine S-acetyltransferase | dihydrolipoylprotein + acetyl-CoA(4-) <=> CoA + [Dihydrolipoyllysine-residue acetyltransferase] S-acetyldihydrolipoyllysine | intracellular | 2.3.1.12 | Lferr_1488 or Lferr_1074 or Lferr_1489 or Lferr_1490 or Lferr_1567 or Lferr_2674 or Lferr_2675 or Lferr_2676 | -
R03270 | H(+) + [Dihydrolipoyllysine-residue acetyltransferase] S-acetyldihydrolipoyllysine + Thiamine diphosphate <=> 2-Hydroxyethyl-ThPP + Enzyme N6-(lipoyl)lysine | intracellular | 1.2.4.1 | Lferr_1489 or Lferr_1490 or Lferr_2675 or Lferr_2676 or Lferr_1074 or Lferr_1488 or Lferr_1567 or Lferr_2674 | -
pyruvate:thiamin diphosphate acetaldehydetransferase (decarboxylating) | H(+) + H(+) + pyruvate + Thiamine diphosphate <=> CO(2) + 2-Hydroxyethyl-ThPP | intracellular | 1.2.4.1, 2.2.1.6, 4.1.1.1 | Lferr_1489 or Lferr_1490 or Lferr_2675 or Lferr_2676 or Lferr_0892 or Lferr_0893 or Lferr_1074 or Lferr_1488 or Lferr_1567 or Lferr_2674 or MetaCyc_GHE0_1515_MONOMER or MetaCyc_GHE0_2726_MONOMER | -
pyruvate:ferredoxin 2-oxidoreductase (CoA-acetylating) | H(+) + CO(2) + reduced ferredoxin + acetyl-CoA(4-) <=> CoA + oxidized ferredoxin + pyruvate | intracellular | 1.2.7.-, 1.2.7.1 | Lferr_1074 or Lferr_1488 or Lferr_1489 or Lferr_1490 or Lferr_1567 or Lferr_2674 or Lferr_2675 or Lferr_2676 | -
ATP:pyruvate 2-O-phosphotransferase | pyruvate + ATP <=> H(+) + ADP + phosphoenolpyruvate | intracellular | 2.7.1.40 | Lferr_0897 or Lferr_1478 or Lferr_2850 or Lferr_1601 or Lferr_1493 or Lferr_2043 or MetaCyc_GHE0_913_MONOMER or MetaCyc_GHE0_1503_MONOMER or MetaCyc_GHE0_2905_MONOMER | -
2-phospho-D-glycerate hydro-lyase (phosphoenolpyruvate-forming) | H2O + phosphoenolpyruvate <=> 2-phospho-D-glycerate | intracellular | 4.2.1.11 | Lferr_0975 or MetaCyc_GHE0_992_MONOMER | -
2-Phospho-D-glycerate 2,3-phosphomutase | 3-phospho-D-glycerate <=> 2-phospho-D-glycerate | intracellular | 5.4.2.1, 5.4.2.4 | Lferr_0334 or Lferr_0684 or Lferr_0771 or Lferr_1492 or MetaCyc_GHE0_336_MONOMER or MetaCyc_GHE0_786_MONOMER or MetaCyc_GHE0_697_MONOMER or MetaCyc_GHE0_1517_MONOMER | -
ATP:oxaloacetate carboxy-lyase (transphosphorylating;phosphoenolpyruvate-forming) | CO(2) + ADP + phosphoenolpyruvate <=> ATP + oxaloacetate | intracellular | 4.1.1.49 | Lferr_1558 | -
GTP:oxaloacetate carboxy-lyase (adding GTP;phosphoenolpyruvate-forming) | H(+) + oxaloacetate + GTP <=> CO(2) + GDP(2-) + phosphoenolpyruvate | intracellular | 4.1.1.32 | Lferr_1558 | -
ITP:oxaloacetate carboxy-lyase (adding ITP; phosphoenolpyruvate-forming) | H(+) + CO(2) + phosphoenolpyruvate + IDP <=> ITP(3-) + oxaloacetate | intracellular | 4.1.1.32, 4.1.1.49 | Lferr_1558 | -
(S)-Lactate:NAD+ oxidoreductase | H(+) + NADH(2-) + pyruvate <=> (S)-lactate + NAD(+) | intracellular | 1.1.1.27 | MetaCyc_GHE0_2660_MONOMER | -
ethanol:NAD+ oxidoreductase | H(+) + NADH(2-) + acetaldehyde <=> ethanol + NAD(+) | intracellular | 1.1.1.1, 1.1.1.6, 1.1.1.71, 1.1.1.78 | Lferr_0845 or Lferr_1744 | -
Ethanol:NADP+ oxidoreductase | H(+) + NADPH + acetaldehyde <=> ethanol + NADP(+) | intracellular | 1.1.1.1, 1.1.1.184, 1.1.1.191, 1.1.1.2, 1.1.1.21, 1.1.1.215, 1.1.1.263, 1.1.1.265, 1.1.1.283, 1.1.1.71, 1.1.1.72, 1.1.1.79, 1.1.1.91 | Lferr_0845 or Lferr_1744 | -
ethanol:cytochrome c oxidoreductase | 2 H(+) + 2 ferrocytochrome c + acetaldehyde <=> 2 ferricytochrome c + ethanol | intracellular | 1.1.2.8 | Lferr_0845 or Lferr_1744 | -
ethanol:cytochrome c oxidoreductase | 2 H(+) + 2 a reduced cytochrome cL + acetaldehyde <=> ethanol + 2 Cytochrome cL | intracellular | 1.1.2.7 | Lferr_0845 or Lferr_1744 | -
enzyme N6-(dihydrolipoyl)lysine:NAD+ oxidoreductase | H(+) + NADH(2-) + Enzyme N6-(lipoyl)lysine <=> dihydrolipoylprotein + NAD(+) | intracellular | 1.8.1.4 | Lferr_1074 or Lferr_1567 or Lferr_2674 or Lferr_1488 or Lferr_1489 or Lferr_1490 or Lferr_2675 or Lferr_2676 | -
ATP:D-fructose-6-phosphate 1-phosphotransferase | H(+) + D-fructofuranose 1,6-bisphosphate(4-) + ADP <=> ATP + beta-D-fructofuranose 6-phosphate(2-) | intracellular | 2.7.1.11 | Lferr_1482 or Lferr_0368 or Lferr_2854 or MetaCyc_GHE0_1507_MONOMER | -
D-Fructose-1,6-bisphosphate 1-phosphohydrolase | H2O + D-fructofuranose 1,6-bisphosphate(4-) <=> beta-D-fructofuranose 6-phosphate(2-) + phosphate | intracellular | 3.1.3.11 | Lferr_0368 or Lferr_2854 or Lferr_1482 or MetaCyc_GHE0_370_MONOMER or MetaCyc_GHE0_2909_MONOMER | -
alpha-D-Glucose 6-phosphate ketol-isomerase | beta-D-fructofuranose 6-phosphate(2-) <=> alpha-D-glucose 6-phosphate(2-) | intracellular | 5.3.1.9 | Lferr_2539 or MetaCyc_GHE0_2589_MONOMER | -
alpha-D-Glucose 1-phosphate 1,6-phosphomutase | alpha-D-glucose 6-phosphate(2-) <=> alpha-D-glucose 1-phosphate(2-) | intracellular | 5.4.2.10, 5.4.2.2, 5.4.2.5, 5.4.2.6, 5.4.2.8 | Lferr_1963 or MetaCyc_GHE0_1083_MONOMER or MetaCyc_GHE0_2000_MONOMER | -
alpha-D-Glucose 6-phosphate ketol-isomerase | alpha-D-glucose 6-phosphate(2-) <=> beta-D-glucose 6-phosphate(2-) | intracellular | 5.1.3.15, 5.3.1.9 | Lferr_2539 | -
D-glucose-6-phosphate aldose-ketose-isomerase | beta-D-fructofuranose 6-phosphate(2-) <=> beta-D-glucose 6-phosphate(2-) | intracellular | 5.3.1.9 | Lferr_2539 or MetaCyc_GHE0_2589_MONOMER | -
ATP:beta-D-glucose 6-phosphotransferase | H(+) + beta-D-glucose 6-phosphate(2-) + ADP <=> beta-D-glucose + ATP | intracellular | 2.7.1.1, 2.7.1.2 | Lferr_2462 or MetaCyc_GHE0_2511_MONOMER | -
Polyphosphate:D-glucose 6-phosphotransferase | beta-D-glucose + an oligophosphate <=> an oligophosphate + beta-D-glucose 6-phosphate(2-) | intracellular | 2.7.1.63 | Lferr_2462 | -
Polyphosphate:D-glucose 6-phosphotransferase | an oligophosphate + alpha-D-glucose <=> an oligophosphate + alpha-D-glucose 6-phosphate(2-) | intracellular | 2.7.1.63 | Lferr_2462 | -
ATP:alpha-D-glucose 6-phosphotransferase | H(+) + alpha-D-glucose 6-phosphate(2-) + ADP <=> ATP + alpha-D-glucose | intracellular | 2.7.1.1, 2.7.1.2 | Lferr_2462 | -
alpha-D-Glucose 6-phosphate phosphohydrolase | H2O + alpha-D-glucose 6-phosphate(2-) <=> phosphate + alpha-D-glucose | intracellular | 3.1.3.9 | Lferr_2462 | -
ADP:D-glucose 6-phosphotransferase | H(+) + AMP + alpha-D-glucose 6-phosphate(2-) <=> ADP + alpha-D-glucose | intracellular | 2.7.1.147 | Lferr_2462 | -
D-glucose 1-epimerase | beta-D-glucose <=> alpha-D-glucose | intracellular | 5.1.3.3 | - | -
ADP:D-glucose 6-phosphotransferase | H(+) + AMP + beta-D-glucose 6-phosphate(2-) <=> beta-D-glucose + ADP | intracellular | 2.7.1.147 | Lferr_2462 | -
ADP:D-fructose-6-phosphate 1-phosphotransferase | H(+) + AMP + D-fructofuranose 1,6-bisphosphate(4-) <=> ADP + beta-D-fructofuranose 6-phosphate(2-) | intracellular | 2.7.1.146 | Lferr_0368 or Lferr_1482 or Lferr_2854 | -
ATP:3-phospho-D-glycerate 1-phosphotransferase | 3-phosphonato-D-glyceroyl phosphate(4-) + ADP <=> 3-phospho-D-glycerate + ATP | intracellular | 2.7.2.3 | Lferr_2851 or MetaCyc_GHE0_2906_MONOMER | -

Genes: Lferr_1374, Lferr_1479, Lferr_2849, MetaCyc_GHE0_1504_MONOMER, MetaCyc_GHE0_2904_MONOMER, Lferr_1790, MetaCyc_GHE0_1089_MONOMER, MetaCyc_GHE0_1286_MONOMER, Lferr_0845, Lferr_1744, Lferr_1489, Lferr_1490, Lferr_2675, Lferr_2676, Lferr_0892, Lferr_0893, Lferr_1074, Lferr_1488, Lferr_1567, Lferr_2674, MetaCyc_GHE0_1515_MONOMER, MetaCyc_GHE0_2726_MONOMER, Lferr_0897, Lferr_1478, Lferr_2850, Lferr_1601, Lferr_1493, Lferr_2043, MetaCyc_GHE0_913_MONOMER, MetaCyc_GHE0_1503_MONOMER, MetaCyc_GHE0_2905_MONOMER, Lferr_0975, MetaCyc_GHE0_992_MONOMER, Lferr_0334, Lferr_0684, Lferr_0771, Lferr_1492, MetaCyc_GHE0_336_MONOMER, MetaCyc_GHE0_786_MONOMER, MetaCyc_GHE0_697_MONOMER, MetaCyc_GHE0_1517_MONOMER, Lferr_2852, MetaCyc_GHE0_2907_MONOMER, Lferr_2259, MetaCyc_GHE0_2304_MONOMER, Lferr_1482, Lferr_0368, Lferr_2854, MetaCyc_GHE0_1507_MONOMER, MetaCyc_GHE0_370_MONOMER, MetaCyc_GHE0_2909_MONOMER, Lferr_2539, MetaCyc_GHE0_2589_MONOMER, Lferr_1963, MetaCyc_GHE0_1083_MONOMER, MetaCyc_GHE0_2000_MONOMER, Lferr_2462, MetaCyc_GHE0_2511_MONOMER, Lferr_2851, MetaCyc_GHE0_2906_MONOMER, Lferr_1637, MetaCyc_GHE0_1668_MONOMER, Lferr_1558, MetaCyc_GHE0_2660_MONOMER